One subsystem of Clostridium_15 (cgj-tang/MAMBO_MCMC_run), a genome-scale metabolic model of an organism or community that the file does not name: 5 reactions and 3 genes.
The model file names no subsystems; reactions are grouped by the subsystem or pathway that their identifiers have in BiGG, VMH, KEGG or MetaCyc, so a group may be only a fragment of its pathway.

reaction | equation | compartment | EC | gene rule | PMID
meso-2,6-diaminoheptanedioate:NADP+ oxidoreductase (deaminating) | H2O + NADP + meso-2,6-Diaminopimelate <-> NADPH + NH3 + H+ + L-2-Amino-6-oxopimelate | cytosol_0 | 1.4.1.16 | kb|g.376.peg.1192 | -
rxn03012 | L-2-Amino-6-oxopimelate -> H2O + H+ + tetrahydrodipicolinate | cytosol_0 | 3.5.99.- | unknown gene | -
UDP-N-acetylmuramoyl-L-alanyl-D-glutamate:meso-2,6- | ATP + meso-2,6-Diaminopimelate + UDP-N-acetylmuramoyl-L-alanyl-D-glutamate -> ADP + Phosphate + H+ + UDP-N-acetylmuramoyl-L-alanyl-D-gamma-glutamyl-meso-2-6-diaminopimelate | cytosol_0 | 6.3.2.13 | kb|g.376.peg.7 | -
UDP-N-acetylmuramoyl-L-alanyl-D-glutamyl-meso-2,6- | ATP + Ala-Ala + UDP-N-acetylmuramoyl-L-alanyl-D-gamma-glutamyl-meso-2-6-diaminopimelate -> ADP + Phosphate + H+ + UDP-N-acetylmuramoyl-L-alanyl-D-glutamyl-6-carboxy-L-lysyl-D-alanyl- D-alanine | cytosol_0 | 6.3.2.10, 6.3.2.15 | unknown gene | -
meso-2,6-Diaminoheptanedioate carboxy-lyase | H+ + meso-2,6-Diaminopimelate <-> CO2 + L-Lysine | cytosol_0 | 4.1.1.20 | kb|g.376.peg.1480 | -

Genes: kb|g.376.peg.1192, kb|g.376.peg.7, kb|g.376.peg.1480

Subsystem: Lysine biosynthesis